Tetrahydrobiopterin metabolism in Streptococcus mutans TCI 92
Subsystem of AGORA2 Streptococcus mutans TCI 92, a genome-scale metabolic model of Streptococcus mutans TCI 92, version 2.01. It holds 3 reactions and 3 genes.

1. 6, 7-Dihydropteridine Reductase (DHPR), EC 1.5.1.34
   6,7-dihydrobiopterin + proton + Nicotinamide adenine dinucleotide - reduced => Nicotinamide adenine dinucleotide + 5,6,7,8-tetrahydrobiopterin  (cytosol)
   Genes: K5K_RS0107225 or K5K_RS0105635

2. GTP Cyclohydrolase I (GTPCI), EC 3.5.4.16
   GTP + Water => 7,8-dihydroneopterin 3-triphosphate(4-) + Formate + proton  (cytosol)
   Genes: K5K_RS0104325

3. NADPH:6, 7-Dihydropteridine Oxidoreductase Ec:1.5.1.34 (r0398)
   6,7-dihydrobiopterin + proton + Nicotinamide adenine dinucleotide phosphate - reduced => Nicotinamide adenine dinucleotide phosphate + 5,6,7,8-tetrahydrobiopterin  (cytosol)
   Genes: K5K_RS0107225 or K5K_RS0105635